# Biosynthesis of various plant secondary metabolites - Erythrobacter sp. KY5
KEGG pathway erk00999
Organism: Erythrobacter sp. KY5 (Prokaryotes > Bacteria > Alphaproteobacteria > Erythrobacter)
Projected from a reference pathway through KEGG orthologs, so not all of it need apply to this organism.
Only part of this genome's gene assignments is listed here.
Class: Metabolism > Biosynthesis of other secondary metabolites

## Reactions
  L-Methionine => S-Adenosyl-L-methionine. Orthophosphate + Diphosphate + S-Adenosyl-L-methionine <=> ATP + L-Methionine + H2O (R00177, EC 2.5.1.6). Catalysed by S-adenosylmethionine synthetase: CD351_00990.
  cis-beta-D-Glucosyl-2-hydroxycinnamate => cis-2-Hydroxycinnamate. cis-beta-D-Glucosyl-2-hydroxycinnamate + H2O <=> cis-2-Hydroxycinnamate + D-Glucose (R04998, EC 3.2.1.21). Catalysed by beta-glucosidase: CD351_04840, CD351_08320, CD351_14270.
  3-Dehydroshikimate => 3,5-Dehydroshikimate. 3-Dehydroshikimate + NADP+ <=> 3,5-Dehydroshikimate + NADPH + H+ (R12885, EC 1.1.1.25). Catalysed by shikimate dehydrogenase: aroE (CD351_02105).
